One subsystem of EMBL GEMs Novosphingobium barchaimii NS277, a genome-scale metabolic model of Novosphingobium barchaimii NS277: 4 reactions and 5 genes.
The model file names no subsystems; reactions are grouped by the subsystem or pathway that their identifiers have in BiGG, VMH, KEGG or MetaCyc, so a group may be only a fragment of its pathway.

reaction | equation | compartment | EC | gene rule | PMID
Methylglyoxal synthase | Dihydroxyacetone phosphate → Methylglyoxal + Phosphate | cytosol | 4.2.3.3 | none (spontaneous) | -
Aldose reductase (methylglyoxal) | H+ + Methylglyoxal + NADPH → Acetol + NADP+ | cytosol | 1.1.1.- | WP_058735187.1 or WP_058735813.1 or WP_058737444.1 | -
Lactoylglutathione lyase | Reduced glutathione + Methylglyoxal → (R)-S-Lactoylglutathione | cytosol | 4.4.1.5 | WP_058735096.1 | -
Hydroxyacylglutathione hydrolase | H2O + (R)-S-Lactoylglutathione → Reduced glutathione + H+ + D-Lactate | cytosol | 3.1.2.6 | WP_058738092.1 | -

Subsystem: Methylglyoxal Metabolism